One subsystem of ST32124_grampos_2022gapclosed (jeremymchacon/comets_protocols), a genome-scale metabolic model of an organism or community that the file does not name: 5 reactions and 5 genes.
The model file names no subsystems; reactions are grouped by the subsystem or pathway that their identifiers have in BiGG, VMH, KEGG or MetaCyc, so a group may be only a fragment of its pathway.

1. FMNH2 dependent monooxygenase
   Reduced FMN + O2 + Taurine -> Aminoacetaldehyde + FMN + H+ + H2O + Sulfite  (cytosol)
   Genes: ST2760742604

2. Aminoacetaldehyde oxidation
   Aminoacetaldehyde + H2O + Nicotinamide adenine dinucleotide -> Glycine + 2 H+ + Nicotinamide adenine dinucleotide - reduced  (cytosol)
   Genes: ST2760741978

3. Sulfite reductase (NADPH2), EC 1.8.1.2
   5 H+ + 3 Nicotinamide adenine dinucleotide phosphate - reduced + Sulfite -> 3 H2O + Hydrogen sulfide + 3 Nicotinamide adenine dinucleotide phosphate  (cytosol)
   Genes: ST2760735481

4. MSHAMID
   H2O + Bimane conjugated mycothiol (mtb) -> 1D-myo-inositol 2-deoxy-D-glucopyranoside + Acetyl-cystine-bimane  (cytosol)
   Genes: ST2760737929

5. Mycothiol synthase
   Acetyl-CoA + Cys-1D-myo-inositol 2-deoxy-D-glucopyranoside -> Coenzyme A + Mycothiol (reduced)  (cytosol)
   Genes: ST2760739242

Subsystem: Sulfur metabolism